One subsystem of blankName (saracardoso/Metabolic_Models), a genome-scale metabolic model of Homo sapiens: 14 reactions and 19 genes.

reaction | equation | compartment | EC | gene rule | PMID
MAR03164 | crotonyl-CoA + H2O => (S)-3-hydroxybutyryl-CoA | mitochondria | 4.2.1.17 | HADHA and EHHADH and ECHS1 | 1735445, 8012501, 8188243, 13295248
MAR03166 | (S)-3-hydroxybutyryl-CoA + NAD+ => acetoacetyl-CoA + H+ + NADH | mitochondria | 1.1.1.35, 1.1.1.211 | HSD17B10 and HADHA and HADH | 10231530, 10329704, 1651711, 1735445, 6773478, 7150615, 8188243, 8687463, 9553139, 8687463, 10231530
MAR03885 | acetoacetyl-CoA + CoA <=> 2 acetyl-CoA | mitochondria | 2.3.1.9 | ACAT1 | 10064897, 10806397, 1121274, 11330060, 15733928, 1679347, 16927236, 17236799, 1735445, 1979337, 3194209, 6131897, 6378901, 7911016, 8241273, 3709573
MAR04250 | 2-amino-3-carboxymuconate semialdehyde => H+ + H2O + quinolinate | cytosol | - | - | -
MAR08091 | 3-hydroxy-L-kynurenine + H+ => 3-hydroxykynurenamine + CO2 | cytosol | 4.1.1.28 | DDC | - Closed in the default model.
MAR08092 | 3-hydroxykynurenamine + O2 => 4,8-dihydroxyquinoline + H+ + H2O2 + NH3 | cytosol | 1.4.3.4 | MAOB or MAOA | - Closed in the default model.
MAR08563 | H2O + indole-3-acetaldehyde + NAD+ => 2 H+ + indoleacetate + NADH | mitochondria | 1.2.1.4, 1.2.1.5 | ALDH2 or ALDH1B1 or ALDH7A1 | - Closed in the default model.
MAR08564 | AKG + kynurenine => 4-(2-aminophenyl)-2,4-dioxobutanoate + glutamate | cytosol | 2.6.1.7 | AADAT or KYAT3 or KYAT1 | - Closed in the default model.
MAR08565 | 4-(2-aminophenyl)-2,4-dioxobutanoate => 4-hydroxy-2-quinolinecarboxylic acid + H2O | cytosol | - | - | - Closed in the default model.
MAR08566 | H+ + melatonin + NADPH + O2 => 6-hydroxymelatonin + H2O + NADP+ | cytosol | 1.14.14.1 | CYP1B1 or CYP1A1 or CYP1A2 or CYP2C19 | - Closed in the default model.
RE2426C | H2O + melatonin => 6-hydroxymelatonin + 2 H+ | cytosol | 3.4.21.59 | - | 12044950 Closed in the default model.
RE2439C | 4 H+ + 3 melatonin + 4 O2- => 3 formyl-N-acetyl-5-methoxykynurenamine + 2 H2O | cytosol | 2.5.1.18 | - | 12044950
RE2601C | H2O + melatonin => H+ + melatonin radical | cytosol | 3.4.15.1 | - | 12044950 Closed in the default model.
RE2746C | melatonin radical => cyclic-3-hydroxymelatonin + H+ | cytosol | - | - | 12044950 Closed in the default model.

Subsystem: Tryptophan metabolism